AGORA2 Escherichia coli FDA505: Methionine and cysteine metabolism
Organism: Escherichia coli FDA505
30 reactions and 42 genes.

1. homoserine O-succinyltransferase (HSST), EC 2.3.1.46
   L-homoserine + Succinyl-CoA → CoA + O-Succinyl-L-homoserine  (cytosol)
   Genes: 1005471.3.4795.peg

2. O-succinylhomoserine lyase reversible (SHSL1r), EC 4.2.99.9
   L-cysteine + O-Succinyl-L-homoserine ⇌ L-cystathionine + H+ + Succinate  (cytosol)
   Genes: ECFDA505_RS02355 or WP_001301705.1

3. cystathionine b-lyase (CYSTL), EC 4.4.1.8
   L-cystathionine + H2O → L-homocysteine + Ammonium + Pyruvate  (cytosol)
   Genes: WP_001302355.1 or ECFDA505_RS07255

4. Adenosylhomocysteinase (AHC), EC 3.3.1.1
   S-Adenosyl-L-homocysteine + H2O ⇌ Adenosine + L-homocysteine  (cytosol)
   Genes: WP_000891621.1

5. Cystathionine Beta-Synthase (CYSTS), EC 4.2.1.22
   L-homocysteine + L-serine → L-cystathionine + H2O  (cytosol)
   Genes: 1005471.3.3087_5.peg or 1005471.3.3094_7.peg

6. Methionine Synthase (METS), EC 2.1.1.13
   5-Methyltetrahydrofolate + L-homocysteine → H+ + L-methionine + 5,6,7,8-Tetrahydrofolate  (cytosol)
   Genes: 1005471.3.4801.peg

7. Methionine Adenosyltransferase (METAT), EC 2.5.1.6
   ATP + H2O + L-methionine → S-Adenosyl-L-methionine + phosphate + Diphosphate  (cytosol)
   Genes: ECFDA505_RS32645 or ECFDA505_RS07580

8. Methyltransferase (5MTHCYST), EC 2.1.1.-
   5 Methyltetrahydropteroyltri L glutamate + S-Adenosyl-L-homocysteine + H+ ⇌ S-Adenosyl-L-methionine + Tetrahydropteroyltri L glutamate  (cytosol)
   Genes: ECFDA505_RS02905 or WP_000153902.1

9. S-adenosyl-L-methionine:(S)-coclaurine-N-methyltransferase (AMETCMT)
   S-Adenosyl-L-methionine + (S)-Coclaurine ⇌ S-Adenosyl-L-homocysteine + H+ + (S)-N-Methylcoclaurine  (cytosol)
   Genes: WP_001286577.1 or ECFDA505_RS15275

10. S-adenosylhomocysteine nucleosidase reversible (AHCYSNS_r), EC 3.2.2.9
   S-Adenosyl-L-homocysteine + H2O ⇌ Adenine + S-Ribosyl-L-homocysteine  (cytosol)
   Genes: ECFDA505_RS23785 and ECFDA505_RS23785

11. S-ribosylhomocysteine cleavage enzyme (RHCCE), EC 4.4.1.21
   S-Ribosyl-L-homocysteine → 4,5-dihydroxy-2,3-pentanedione + L-homocysteine  (cytosol)
   Genes: WP_001130215.1 or ECFDA505_RS08885

12. 5 methyltetrahydropteroyltriglutamate homocysteine S methyltransferase (MTHPTGHM), EC 2.1.1.14
   5 Methyltetrahydropteroyltri L glutamate + L-homocysteine → L-methionine + Tetrahydropteroyltri L glutamate  (cytosol)
   Genes: 1005471.3.4613_18.peg

13. methionine g lyase (METGL), EC 4.4.1.11
   H2O + L-methionine → 2-Oxobutanoate + Methanethiol + Ammonium  (cytosol)
   Genes: ECFDA505_RS12910

14. O-succinylhomoserine lyase (elimination), reversible (SHSL4r), EC 4.2.99.9
   H2O + O-Succinyl-L-homoserine ⇌ 2-Oxobutanoate + H+ + Ammonium + Succinate  (cytosol)
   Genes: ECFDA505_RS02355 or WP_001301705.1

15. L-methionine methanethiol-lyase (METML)
   L-methionine ⇌ 2-Aminobut-2-enoate + Methanethiol  (cytosol)
   Genes: ECFDA505_RS12910

16. L-methionine-S-oxide reductase, reversible (METSOXR1r), EC 1.8.4.13, 1.8.4.14
   L-Methionine Sulfoxide + Reduced thioredoxin ⇌ H2O + L-methionine + Oxidized thioredoxin  (cytosol)
   Genes: ECFDA505_RS00970

17. cysteine synthase (Thiosulfate) (CYSS3r), EC 2.5.1.47
   O-Acetyl-L-serine + Reduced thioredoxin + thiosulfate(2-) ⇌ Acetate + L-cysteine + H+ + Sulfite + Oxidized thioredoxin  (cytosol)
   Genes: ECFDA505_RS10070

18. Cysteine Desulfhydrase (CYSDS), EC 4.4.1.1
   L-cysteine + H2O → Hydrogen sulfide + Ammonium + Pyruvate  (cytosol)
   Genes: WP_001302355.1 or ECFDA505_RS07255

19. cysteine synthase (CYSS), EC 2.5.1.47
   O-Acetyl-L-serine + Hydrogen sulfide → Acetate + L-cysteine + H+  (cytosol)
   Genes: 1005471.3.3087_5.peg or 1005471.3.3094_7.peg

20. Cysteine Transaminase (CYSTA), EC 2.6.1.1, 2.6.1.3
   2-Oxoglutarate + L-cysteine ⇌ L-glutamate + 3-mercaptopyruvate  (cytosol)
   Genes: WP_000612040.1

21. 2-keto-4-methylthiobutyrate transamination (UNK3), EC 2.6.1.5, 2.6.1.57
   2-keto-4-methylthiobutyrate + L-glutamate → 2-Oxoglutarate + L-methionine  (cytosol)
   Genes: ECFDA505_RS21535

22. 3-Mercaptopyruvate:Cyanide Sulfurtransferase (HMR_6515), EC 2.8.1.2
   3-mercaptopyruvate + Sulfite → Pyruvate + thiosulfate(2-)  (cytosol)
   Genes: ECFDA505_RS20475 or WP_000951221.1

23. 3-sulfolactate bisulfite-lyase (SLBSL)
   3-Sulfolactate ⇌ H+ + Pyruvate + Sulfite  (cytosol)
   Genes: WP_001237796.1 or ECFDA505_RS14335

24. 3-Mercaptolactate:NAD+ Oxidoreductase (MCLOR), EC 1.1.1.27
   3-Mercaptolactate + NAD+ ⇌ H+ + 3-mercaptopyruvate + NADH  (cytosol)
   Genes: ECFDA505_RS04165

25. 3-Mercaptopyruvate Sulfurtransferase (MCPST), EC 2.8.1.2
   hydrogen cyanide + 3-mercaptopyruvate → H+ + Pyruvate + thiocyanate  (cytosol)
   Genes: WP_000951221.1 or ECFDA505_RS20475

26. O-Acetyl-L-homoserine succinate-lyase (adding cysteine) (METB1), EC 2.5.1.48
   O-Acetyl-L-homoserine + L-cysteine → Acetate + L-cystathionine + H+  (cytosol)
   Genes: 1005471.3.4731.peg

27. S-adenosyl-L-methionine:S-adenosyl-L-methionine 3-amino-3-carboxypropyltransferase (AMTH3A3CPT)
   3 S-Adenosyl-L-methionine ⇌ 3 5-Methylthioadenosine + 4 H+ + Nicotianamine  (cytosol)
   Genes: ECFDA505_RS10070

28. RE3009C
   Phosphoadenosine phosphosulfate + Reduced thioredoxin → 2 H+ + adenosine 3,5-bismonophosphate(4-) + Sulfite + Oxidized thioredoxin  (cytosol)
   Genes: (ECFDA505_RS08530 and unknown gene) or (WP_000526515.1 or WP_000534648.1 or WP_000213028.1)

29. Serine acetyltransferase (EC 2.3.1.30) (SERATi)
   Acetyl-CoA + L-serine → O-Acetyl-L-serine + CoA  (cytosol)
   Genes: 1005471.3.2455_1.peg or 1005471.3.4355_1.peg or 1005471.3.438_4.peg

30. L-Serine Ammonia-Lyase Ec:4.3.1.17 (r0060)
   L-serine → Ammonium + Pyruvate  (cytosol)
   Genes: (WP_000624305.1 or WP_000622104.1) or ((ECFDA505_RS06755 or ECFDA505_RS08340 or ECFDA505_RS13530) and (ECFDA505_RS13530 or ECFDA505_RS06755 or ECFDA505_RS08340))

Genes: ECFDA505_RS02905, WP_000153902.1, WP_000891621.1, ECFDA505_RS23785, WP_001286577.1, ECFDA505_RS15275, ECFDA505_RS10070, WP_001302355.1, ECFDA505_RS07255, 1005471.3.3087_5.peg, 1005471.3.3094_7.peg, WP_000612040.1, ECFDA505_RS20475, WP_000951221.1, 1005471.3.4795.peg, ECFDA505_RS04165, ECFDA505_RS32645, ECFDA505_RS07580, 1005471.3.4731.peg, ECFDA505_RS12910, 1005471.3.4801.peg, ECFDA505_RS00970, 1005471.3.4613_18.peg, ECFDA505_RS08530, WP_000526515.1, WP_000534648.1, WP_000213028.1, WP_001130215.1, ECFDA505_RS08885, 1005471.3.2455_1.peg, 1005471.3.4355_1.peg, 1005471.3.438_4.peg, ECFDA505_RS02355, WP_001301705.1, WP_001237796.1, ECFDA505_RS14335, ECFDA505_RS21535, WP_000624305.1, WP_000622104.1, ECFDA505_RS06755, ECFDA505_RS08340, ECFDA505_RS13530